One subsystem of Path2Models BMID000000141189, a genome-scale metabolic model of Chlamydia trachomatis serovar B (strain Jali20/OT): 18 reactions and 20 genes.
The model assigns no subsystems; reactions are grouped by the KEGG pathway of their KEGG reaction, so a group may be only a fragment of its pathway. Arrows are two-way because the pipeline did not curate directions.

1. D-fructose-1,6-bisphosphate D-glyceraldehyde-3-phosphate-lyase (glycerone-phosphate-forming), EC 4.1.2.13
   D-fructofuranose 1,6-bisphosphate(4-) ⇌ D-glyceraldehyde 3-phosphate + glycerone phosphate  (intracellular)
   Genes: JALI_2091 or MetaCyc_GJU4_226_MONOMER

2. D-glyceraldehyde-3-phosphate:NAD+ oxidoreductase (phosphorylating), EC 1.2.1.12, 1.2.1.13, 1.2.1.59
   H(+) + NADH(2-) + 3-phosphonato-D-glyceroyl phosphate(4-) ⇌ D-glyceraldehyde 3-phosphate + NAD(+) + phosphate  (intracellular)
   Genes: JALI_5081

3. D-glyceraldehyde-3-phosphate aldose-ketose-isomerase, EC 5.3.1.1
   glycerone phosphate ⇌ D-glyceraldehyde 3-phosphate  (intracellular)
   Genes: JALI_3241 or MetaCyc_GJU4_346_MONOMER

4. Sedoheptulose-7-phosphate:D-glyceraldehyde-3-phosphate glycolaldehyde transferase, EC 2.2.1.1
   sedoheptulose 7-phosphate(2-) + D-glyceraldehyde 3-phosphate ⇌ D-xylulose 5-phosphate(2-) + D-ribose 5-phosphate  (intracellular)
   Genes: JALI_7551 or MetaCyc_GJU4_798_MONOMER

5. D-ribose-5-phosphate aldose-ketose-isomerase, EC 5.3.1.20, 5.3.1.6
   D-ribulose 5-phosphate(2-) ⇌ D-ribose 5-phosphate  (intracellular)
   Genes: JALI_2071 or MetaCyc_GJU4_224_MONOMER

6. D-Ribulose-5-phosphate 3-epimerase, EC 5.1.3.1
   D-xylulose 5-phosphate(2-) ⇌ D-ribulose 5-phosphate(2-)  (intracellular)
   Genes: JALI_1201 or MetaCyc_GJU4_125_MONOMER

7. D-Fructose 6-phosphate:D-glyceraldehyde-3-phosphate glycolaldehyde transferase, EC 2.2.1.1
   D-xylulose 5-phosphate(2-) + D-erythrose 4-phosphate(2-) ⇌ D-glyceraldehyde 3-phosphate + beta-D-fructofuranose 6-phosphate(2-)  (intracellular)
   Genes: JALI_7551 or MetaCyc_GJU4_798_MONOMER

8. D-glyceraldehyde-3-phosphate:NADP+ oxidoreductase (phosphorylating), EC 1.2.1.13, 1.2.1.59
   H(+) + 3-phosphonato-D-glyceroyl phosphate(4-) + NADPH ⇌ NADP(+) + D-glyceraldehyde 3-phosphate + phosphate  (intracellular)
   Genes: JALI_5081 or MetaCyc_GJU4_536_MONOMER

9. (S)-malate:NADP+ oxidoreductase, EC 1.1.1.299, 1.1.1.82
   H(+) + oxaloacetate + NADPH ⇌ NADP(+) + (S)-malate  (intracellular)
   Genes: JALI_3741 or MetaCyc_GJU4_397_MONOMER

10. (S)-malate:NAD+ oxidoreductase, EC 1.1.1.299, 1.1.1.37, 1.1.1.38
   H(+) + NADH(2-) + oxaloacetate ⇌ NAD(+) + (S)-malate  (intracellular)
   Genes: JALI_3741

11. (S)-malate:NAD+ oxidoreductase (decarboxylating), EC 1.1.1.38, 1.1.1.39, 1.1.1.40, 4.1.1.3
   NAD(+) + (S)-malate ⇌ NADH(2-) + CO(2) + pyruvate  (intracellular)
   Genes: MetaCyc_GJU4_397_MONOMER

12. ATP:oxaloacetate carboxy-lyase (transphosphorylating;phosphoenolpyruvate-forming), EC 4.1.1.49
   CO(2) + ADP + phosphoenolpyruvate ⇌ ATP + oxaloacetate  (intracellular)
   Genes: JALI_7151 or MetaCyc_GJU4_751_MONOMER

13. phosphate:oxaloacetate carboxy-lyase (adding phosphate;phosphoenolpyruvate-forming), EC 4.1.1.31
   H(+) + oxaloacetate + phosphate ⇌ CO(2) + H2O + phosphoenolpyruvate  (intracellular)
   Genes: JALI_7151

14. (S)-Malate:NADP+ oxidoreductase(oxaloacetate-decarboxylating), EC 1.1.1.38, 1.1.1.39, 1.1.1.40, 4.1.1.3
   CO(2) + pyruvate + NADPH ⇌ NADP(+) + (S)-malate  (intracellular)
   Genes: MetaCyc_GJU4_397_MONOMER

15. L-Aspartate:2-oxoglutarate aminotransferase, EC 2.6.1.1
   oxaloacetate + L-glutamate ⇌ 2-oxoglutarate + L-aspartate(1-)  (intracellular)
   Genes: MetaCyc_GJU4_672_MONOMER

16. D-Fructose-1,6-bisphosphate 1-phosphohydrolase, EC 3.1.3.11
   H2O + D-fructofuranose 1,6-bisphosphate(4-) ⇌ beta-D-fructofuranose 6-phosphate(2-) + phosphate  (intracellular)
   Genes: JALI_1991

17. Sedoheptulose 1,7-bisphosphate D-glyceraldehyde-3-phosphate-lyase, EC 4.1.2.-, 4.1.2.13
   D-erythrose 4-phosphate(2-) + glycerone phosphate ⇌ sedoheptulose 1,7-bisphosphate(4-)  (intracellular)
   Genes: JALI_2091

18. ATP:3-phospho-D-glycerate 1-phosphotransferase, EC 2.7.2.3
   3-phosphonato-D-glyceroyl phosphate(4-) + ADP ⇌ 3-phospho-D-glycerate + ATP  (intracellular)
   Genes: JALI_6981 or MetaCyc_GJU4_733_MONOMER

Genes: JALI_2091, MetaCyc_GJU4_226_MONOMER, JALI_5081, JALI_3241, MetaCyc_GJU4_346_MONOMER, JALI_6981, MetaCyc_GJU4_733_MONOMER, JALI_3741, JALI_7551, MetaCyc_GJU4_798_MONOMER, JALI_2071, MetaCyc_GJU4_224_MONOMER, JALI_1201, MetaCyc_GJU4_125_MONOMER, MetaCyc_GJU4_536_MONOMER, JALI_7151, MetaCyc_GJU4_751_MONOMER, JALI_1991, MetaCyc_GJU4_397_MONOMER, MetaCyc_GJU4_672_MONOMER

Subsystem: Carbon fixation in photosynthetic organisms